One subsystem of workspaceFinalTests12thSep (franciscozorrilla/Chalmers-iGEM2018), a genome-scale metabolic model of an organism or community that the file does not name: 27 reactions and 27 genes.

reaction | equation | compartment | EC | gene rule | PMID
1-pyrroline-5-carboxylate dehydrogenase | 1-pyrroline-5-carboxylate + 2 H2O + NAD <-> H+ + L-glutamate + NADH | system | 1.2.1.88 | KQC43536.1 | -
aspartate transaminase | 2-oxoglutarate + L-aspartate <-> L-glutamate + oxaloacetate | system | 2.6.1.1 | KQC42154.1 or KQC42727.1 | -
aspartate transaminase | L-glutamate + oxaloacetate -> 2-oxoglutarate + L-aspartate | system | 2.6.1.1 | KQC42154.1 or KQC42727.1 | -
4-aminobutyrate transaminase | 2-oxoglutarate + gamma-aminobutyrate -> L-glutamate + succinic semialdehyde | system | 2.6.1.19 | KQC43862.1 | -
glutamate decarboxylase | H+ + L-glutamate -> CO2 + gamma-aminobutyrate | system | 4.1.1.15 | KQC41998.1 | -
glutamate dehydrogenase (NAD) | H2O + L-glutamate + NAD -> 2-oxoglutarate + ammonium + H+ + NADH | system | 1.4.1.2 | KQC45159.1 | -
glutamate dehydrogenase (NADP) | 2-oxoglutarate + ammonium + H+ + NADPH -> H2O + L-glutamate + NADP(+) | system | 1.4.1.4 | KQC40809.1 or KQC45699.1 | -
glutamine synthetase | ammonium + ATP + L-glutamate -> ADP + H+ + L-glutamine + phosphate | system | 6.3.1.2 | KQC40652.1 | -
asparagine synthase (glutamine-hydrolysing) | ATP + H2O + L-aspartate + L-glutamine -> AMP + diphosphate + H+ + L-asparagine + L-glutamate | system | 6.3.5.4 | KQC40731.1 or KQC43768.1 | -
L-asparaginase | H2O + L-asparagine -> ammonium + L-aspartate | system | 3.5.1.1 | KQC44675.1 | -
adenylosuccinate synthase | GTP + IMP + L-aspartate -> adenylo-succinate + GDP + 2 H+ + phosphate | system | 6.3.4.4 | KQC41544.1 | -
adenylosuccinate lyase | adenylo-succinate <-> AMP + fumarate | system | 4.3.2.2 | KQC42436.1 | -
argininosuccinate lyase | (N(omega)-L-arginino)succinic acid <-> fumarate + L-arginine | system | 4.3.2.1 | KQC43555.1 | -
argininosuccinate synthase | ATP + L-aspartate + L-citrulline <-> (N(omega)-L-arginino)succinic acid + AMP + diphosphate + H+ | system | 6.3.4.5 | KQC41190.1 | -
aspartate carbamoyltransferase | carbamoyl phosphate + L-aspartate -> H+ + N-carbamoyl-L-aspartate + phosphate | system | 2.1.3.2, 6.3.5.5 | KQC40872.1 or KQC42875.1 or KQC43088.1 | -
L-alanine transaminase | 2-oxoglutarate + L-alanine <-> L-glutamate + pyruvate | system | 2.6.1.2 | KQC42211.1 or KQC44857.1 | -
tyrosine transaminase | 3-(4-hydroxyphenyl)pyruvate + L-glutamate -> 2-oxoglutarate + L-tyrosine | system | 2.6.1.1 | KQC42154.1 or KQC42727.1 | -
glutamate synthase (NADH2) | 2-oxoglutarate + H+ + L-glutamine + NADH -> 2 L-glutamate + NAD | system | 1.4.1.14 | KQC45118.1 | -
L-erythro-4-hydroxyglutamate:2-oxoglutarate aminotransferase | 2-oxoglutarate + erythro-4-hydroxy-L-glutamic acid -> 4-hydroxy-2-oxoglutarate + L-glutamate | system | 2.6.1.1 | KQC42154.1 or KQC42727.1 | -
carbamoyl-phosphate synthase (glutamine-hydrolysing) | 2 ATP + bicarbonate + H2O + L-glutamine -> 2 ADP + carbamoyl phosphate + 2 H+ + L-glutamate + phosphate | system | 2.1.3.2, 6.3.5.5 | KQC40872.1 or KQC42875.1 or (KQC43088.1 and KQC42875.1) or (KQC43088.1 and KQC40872.1) or KQC43088.1 | -
glutamine-fructose-6-phosphate transaminase | D-fructose 6-phosphate + L-glutamine -> alpha-D-glucosamine 6-phosphate + L-glutamate | system | 2.6.1.16 | KQC41840.1 or KQC42725.1 | -
phosphoribosylpyrophosphate amidotransferase | H2O + L-glutamine + PRPP -> 5-phosphoribosylamine + diphosphate + L-glutamate | system | 2.4.2.14 | KQC42045.1 | -
succinate-semialdehyde dehydrogenase (NADP) | H2O + NADP(+) + succinic semialdehyde -> 2 H+ + NADPH + succinate | system | 1.2.1.16 | KQC45425.1 | -
adenylosuccinate lyase (AICAR) | 5'-phosphoribosyl-4-(N-succinocarboxamide)-5-aminoimidazole -> AICAR + fumarate | system | 4.3.2.2 | KQC42436.1 | -
alanine glyoxylate aminotransferase | glyoxylate + L-alanine -> L-glycine + pyruvate | system | 2.6.1.44 | KQC44185.1 | -
L-1-pyrroline-3-hydroxy-5-carboxylate dehydrogenase | 1-pyrroline-3-hydroxy-5-carboxylic acid + 2 H2O + NAD <-> erythro-4-hydroxy-L-glutamic acid + H+ + NADH | system | 1.2.1.88 | KQC43536.1 | -
L-4-hydroxyglutamate semialdehyde dehydrogenase | H2O + L-4-hydroxyglutamic semialdehyde + NAD <-> erythro-4-hydroxy-L-glutamic acid + 2 H+ + NADH | system | 1.2.1.88 | KQC43536.1 | -

Genes: KQC43536.1, KQC43862.1, KQC42436.1, KQC41544.1, KQC44185.1, KQC43555.1, KQC41190.1, KQC40731.1, KQC43768.1, KQC40872.1, KQC42875.1, KQC43088.1, KQC42154.1, KQC42727.1, KQC41998.1, KQC45159.1, KQC40809.1, KQC45699.1, KQC45118.1, KQC40652.1, KQC41840.1, KQC42725.1, KQC42211.1, KQC44857.1, KQC44675.1, KQC42045.1, KQC45425.1

Subsystem: Alanine, aspartate and glutamate metabolism